AGORA2 Bacteroides uniformis CL03T00C23: Exchange/demand reaction
Organism: Bacteroides uniformis CL03T00C23
480 reactions and 132 genes.

reaction | equation | compartment | EC | gene rule | PMID
Demand for ATP, Cytosolic | ATP + Water => ADP + proton + hydrogenphosphate | cytosol | - | - | -
DNA replication | => DNA replication | cytosol | - | unknown gene and (HMPREF1072_RS08120 or WP_004326100.1 or WP_005647347.1 or WP_005832597.1 or WP_005834124.1 or WP_004318971.1 or WP_005834437.1) and (HMPREF1072_RS15030 or HMPREF1072_RS00885) and HMPREF1072_RS05170 and (WP_005837193.1 or HMPREF1072_RS19230) and HMPREF1072_RS07660 and unknown gene and HMPREF1072_RS09830 and (HMPREF1072_RS04190 or HMPREF1072_RS03685 or dnaG [WP_005829986.1] or WP_005833207.1 or HMPREF1072_RS17800 or WP_005647298.1 or WP_004319342.1 or WP_005837335.1 or WP_005836737.1 or WP_005833668.1 or HMPREF1072_RS00110 or HMPREF1072_RS16440 or WP_005836507.1 or HMPREF1072_RS15015 or WP_005836218.1 or WP_005836920.1 or WP_005836746.1 or HMPREF1072_RS05440) and HMPREF1072_RS10175 and unknown genes and (HMPREF1072_RS16475 or HMPREF1072_RS01370) and HMPREF1072_RS08490 and HMPREF1072_RS10725 and HMPREF1072_RS08760 and unknown genes and HMPREF1072_RS19160 and unknown gene and (WP_005836853.1 or HMPREF1072_RS17565 or WP_005835970.1 or HMPREF1072_RS14190 or HMPREF1072_RS17165 or WP_005836245.1 or WP_005836697.1) and HMPREF1072_RS03725 and HMPREF1072_RS19185 | -
Protein biosynthesis | => Protein biosynthesis | cytosol | - | HMPREF1072_RS04940 and HMPREF1072_RS11990 and (WP_005833316.1 or HMPREF1072_RS04060) and HMPREF1072_RS04990 and HMPREF1072_RS04925 and HMPREF1072_RS16095 and HMPREF1072_RS19065 and unknown gene and HMPREF1072_RS19315 and HMPREF1072_RS19310 and HMPREF1072_RS09540 and HMPREF1072_RS03795 and HMPREF1072_RS07800 and HMPREF1072_RS13460 and HMPREF1072_RS03550 and HMPREF1072_RS04980 and HMPREF1072_RS04895 and HMPREF1072_RS04960 and unknown gene and HMPREF1072_RS19970 and unknown gene and (HMPREF1072_RS01210 or WP_005832470.1) and HMPREF1072_RS05010 and HMPREF1072_RS05060 and HMPREF1072_RS14715 and HMPREF1072_RS07925 and HMPREF1072_RS14705 and HMPREF1072_RS04885 and HMPREF1072_RS04550 and HMPREF1072_RS04985 and HMPREF1072_RS09190 and HMPREF1072_RS05015 and HMPREF1072_RS14720 and HMPREF1072_RS04950 and unknown genes and HMPREF1072_RS12000 and unknown gene and HMPREF1072_RS04540 and HMPREF1072_RS04930 and HMPREF1072_RS04955 and HMPREF1072_RS05020 and HMPREF1072_RS04535 and HMPREF1072_RS12810 and HMPREF1072_RS04900 and HMPREF1072_RS11995 and HMPREF1072_RS04995 and HMPREF1072_RS02715 and HMPREF1072_RS05145 and HMPREF1072_RS05035 and HMPREF1072_RS05070 and HMPREF1072_RS14065 and HMPREF1072_RS08495 and HMPREF1072_RS04945 and HMPREF1072_RS04905 and HMPREF1072_RS04975 and HMPREF1072_RS05065 and HMPREF1072_RS05005 and HMPREF1072_RS05000 and HMPREF1072_RS07015 and unknown gene and HMPREF1072_RS05040 and HMPREF1072_RS05125 and HMPREF1072_RS04935 and HMPREF1072_RS05925 and HMPREF1072_RS18780 and unknown gene and HMPREF1072_RS04530 and HMPREF1072_RS03800 and HMPREF1072_RS06610 and HMPREF1072_RS03805 and HMPREF1072_RS05025 and HMPREF1072_RS08115 and HMPREF1072_RS10900 and HMPREF1072_RS04965 and HMPREF1072_RS04595 and HMPREF1072_RS04970 | -
RNA transcription | => RNA transcription | cytosol | - | HMPREF1072_RS04890 and unknown gene and (WP_034523264.1 or HMPREF1072_RS05900) and HMPREF1072_RS19180 and (HMPREF1072_RS07000 or WP_005834070.1) and unknown genes and (HMPREF1072_RS03250 or WP_008664002.1) and HMPREF1072_RS05050 and HMPREF1072_RS05570 and HMPREF1072_RS05055 and (QWU49_RS16660 [WP_002561589.1] or HMPREF1072_RS00625) | -
Boundary reactions, cytosol, leaves the system: 4-Hydroxy-benzyl alcohol; 5-deoxyribose; S-Adenosyl-4-methylthio-2-oxobutanoate; Biotin; 5-Deoxyadenosine; teichuronic acid (GlcA + GalNac, 45 repeating unit); [ThiS protein].
Boundary reactions, cytosol, both ways: 4,5-dihydroxy-2,3-pentanedione; Produced biomass; Peptidoglycan polymer (n-1 subunits); Sulfur; Thiocarboxy-[ThiS protein].
Boundary reactions, extracellular space, both ways: 1,2-Diacyl-sn-glycerol (dioctadecanoyl, n-C18:0); 1-hydroxy S-ibuprofen; 1-hydroxy S-ibuprofen-glucuronide; 1-OH-midazolam-glucuronide; 1-OH-midazolam; 2-hydroxy-atorvastatin-acid / ortho-hydroxy-atorvastatin acid; 2-hydroxy-atorvastatin-acyl-glucuronide; 2-hydroxy-atorvastatin-lactone / ortho-hydroxy-atorvastatin lactone; 2-hydroxy-atorvastatin-lactone-glucuronide; 2-hydroxy-S-ibuprofen; 2-hydroxy S-ibuprofen-glucuronide; 2-Hydroxycarbamazepine; 2-Hydroxy Carbamazepine Glucuronide; 2-Hydroxymetronidazole; 2-Hydroxymetronidazole Glucuronide; 3-hydroxy S-ibuprofen; 3-hydroxy S-ibuprofen-glucuronide; 3-methoxy-acetaminophen; 3-Hydroxycarbamazepine; 3-Hydroxy Carbamazepine Glucuronide; 3-Hydroxydesloratadine; 3-Hydroxydesloratadine Glucuronide; 3-Hydroxy N-Desethylamiodarone (3-Hydroxy_MDEA) (M8); 3-Hydroxy N-Desethylamiodarone Glucuronide (3-Hydroxy_MDEA_Glc) (M15); 3-Hydroxymorphinan; 3-Hydroxymorphinan O-Glucuronide; 4-Aminobutanoate; 4-Dehydroxytempol; 4-Dehydroxytempol 1-O-Glucuronide; 4-OH-midazolam-glucuronide; 4-Hydroxydiclofenac; 4-Hydroxydiclofenac Glucuronide; 4-Hydroxybenzyl Ketoprofen; 4-Hydroxybenzyl Ketoprofen Glucuronide; 4-Hydroxy Levamisole (M1); 4-Hydroxy Levamisole Glucuronide; 4-Hydroxymethamphetamine; 4-Hydroxymethamphetamine Glucuronide; 4-Hydroxypropanolol; 4-Hydroxypropranolol Glucuronide; 4-Hydroxytriazolam; 4-Hydroxy Triazolam Glucuronide; 4-Hydroxyvoriconazole; 4-Hydroxyvoriconazole Glucuronide; 4-OH-midazolam; 5-Hydroxy-Sulfapyridine; 5-Hydroxy-Sulfapyridine-O-Glucuronide; 5-hydroxy-fluvastatin; 5-hydroxy-fluvastatin-glucuronide; 6-beta-OH-gliclazide; 6-beta-OH-gliclazide-glucuronide; 6-hydroxy-fluvastatin; 6-hydroxy-fluvastatin-glucuronide; 7-Aminoclonazepam; 7-beta-OH-gliclazide; 7-beta-OH-gliclazide-glucuronide; 7-hydroxy-Efavirenz; 7-hydroxy-Efavirenz Glucuronide; 8,14-Dihydroxyefavirenz; 8,14-Dihydroxyefavirenz Glucuronide; 8-hydroxy-Efavirenz; 8-hydroxy-Efavirenz Glucuronide; chenodeoxycholate; N-Hydroxylated Phenacetin; N-Hydroxylated Phenacetin Glucuronide; R-6-Hydroxywarfarin; R-6-Hydroxywarfarin Glucuronate; R-7-Hydroxywarfarin; R-7-Hydroxy Warfarin Glucuronate; R-8-Hydroxywarfarin; R-8-Hydroxywarfarin Glucuronate; S-4-Hydroxywarfarin; S-4-Hydroxywarfarin Glucuronate; S-6-Hydroxywarfarin; S-6-Hydroxywarfarin Glucuronate; Tyr-194 of apo-glycogenin protein (primer for glycogen synthesis); Acetate; Acetyl 4-Aminobenzoylglycine; Acetyl 4-Aminobenzoylglycine Glucuronide; N-acetyl-D-galactosamine; N-acetyl-D-glucosamine; acetaminophen/ paracetamol; Acetaminophen Glucuronide; Acetaminophen glucuronide; Adenosine; Adenosylcobalamin; 4-Hydroxyalprazolam; 4-Hydroxyalprazolam Glucuronide; Alpha-Hydroxyalprazolam; Alpha-Hydroxyalprazolam Glucuronide; Desmethylalfentanil (AM14); Desmethylalfentanil Glucuronide (AM14 Glucuronide); AM1c (cyclosporine); AM1c-glucuronide (cyclosporine); N-(4-Hydroxyphenyl)Propanamide (AM5); N-(4-Hydroxyphenyl)Propanamide Glucuronide (AM5 Glucuronide); Desmethylnoralfentanil (AM6); Desmethylnoralfentanil Glucuronide (AM6 Glucuronide); Amiodarone; Carboxylamiodarone (M12); Carboxylamiodarone Glucuronide (M19); Amiodarone Glucuronide (M16); 4-Aminobenzoylglycine; 4-Aminobenzoylglycine Glucuronide; Oxidation Product Of M3 M6; Amantadine M6 Glucuronide; Amylopectin, 900 repeat units; 7-Amino Nitrozepam; L-arabinose; Larch arabinogalactan; Arabinotriose; atorvastatin-acid; atorvastatin-acyl-glucuronide / G2; atorvastatin-ether-glucuronide -G1; atorvastatin-lactone; atorvastatin-lactone-ether-glucuronide / G3; (Bis-(P-Hydroxyphenyl)-Pyridyl-2-Methane; Bis-(P-Hydroxy-Phenyl)-Pyridyl-2-Methane Glucuronide; BILR 355; BILR M10; BILR M12; BILR M14; BILR M15; BILR M16; BILR M7; Brivudine; Bosentan; Bosentan Glucuronide; (E)-5-(2-Bromovinyl)Uracil; benzoate; Benzoic Acid Glucuronide; calcium(2+); S-carboxy ibuprofen; S-carboxy ibuprofen glucuronide; Cob(I)alamin; Cob(II)alamin; Carbamazepine; Carbamazepine Glucuronide; Cadmium; CD6168; CD6168 Glucuronide; cellobiose; Chloramphenicol; Chloramphenicol 3-Glucuronide; Cholate; Citrate; Chloride; Celecoxib; Carboxycelecoxib; Carboxycelecoxib Glucuronide.
Boundary reactions, extracellular space, both ways: Celecoxib Glucuronide; Clopidogrel Carboxylic Acid; Clopidogrel Acyl-Beta-D-Glucuronide; Carbon dioxide; Co2+; chromate; cerivastatin-M1; cerivastatin-M23; Cu2+; cerivastatin-M1-glucuronide; cerivastatin-M23-glucuronide; Cytidine; Clonazepam; Deaminated Amiodarone (M5); Deaminated Amiodarone Glucuronide (M14); 2-deoxyadenosine; Diclofenac; Diclofenac Acyl Glucuronide; deoxycholic acid; Deoxycytidine; Di-N-Desethylamiodarone (DDEA); Di-N-Desethylamiodarone Glucuronide Conjugate (DDEA_Glc); Desmethylastemizole; Desmethylastemozole Glucuronide; Dextran 40, 1,6-alpha-D-Glucan; Gemcitabine; 2,2-Difluorodeoxyuridine; glycochenodeoxycholate; Deoxyguanosine; 1,4-Dihydroxy-2-naphthoate; Digoxin; Digoxin 16-Glucuronide; Deoxyinosine; Deleobuvir; Deleobuvir Glucuronide; 5-O-Desmethyl Donepezil; 6-O-Desmethyldonepezil; Donepezil Metabolite M11; Donepezil Metabolite M12; Donepezil Metabolite M13; Donepezil Metabolite M14; Donepezil Metabolite M9; Etravarine Dihydroxylated (M4, M5, M6); Etravarine Dihydroxylated Glucuronide; Dihydroxyvoriconazole; Dihydroxyvoriconazole Glucuronide; Deoxyuridine; Dextrorphan; Dextrorphan O-Glucuronide; Efavirenz; Efavirenz Glucuronide; Eltrombopag; Eltrombopag Glucuronide (M2); Eltrombopag M3 (Glucuronide Conjugate); Eltrombopag M4 (Glucuronide Conjugate); Estradiol c; 17beta-estradiol 3-glucosiduronic acid; Estriol c; 16-Glucuronide-estriol; Estrone cytosol; estrone 3-glucosiduronic acid; Ezetimibe; Ezetimibe Glucuronide; Fe2+; Fe3+; Formate; D-Fructose; L-fucose; Fumarate; fluvastatin; fluvstatin-glucuronide; des-isopropyl-dihydro-fluvastatin-tetranor; des-isopropyl-dihydro-fluvastatin-tetranor-glucuronide; D-Galactose; Carob galactomannan; galactitol; D-Galacturonate; D-Glucosamine; glycocholate; glucuronide-conjugate of 3-methoxy-acetaminophen; D-glucose; Konjac glucomannan; D-glucuronate; Galantamine; Galantamine Glucuronide; Glycine; glycogen, structure 2 (glycogenin-1,6-{7[1,4-Glc], 4[1,4-Glc]}); glycogen, structure 4 (glycogenin-1,6-{2[1,4-Glc], [1,4-Glc]}); glycogen, structure 5 (glycogenin-2[1,4-Glc]); Gemfibrozil; Gemfibrozil 1-O-Beta-Glucuronide; Gemfibrozil M1 (4-Ring Hydroxylated Metabolite); Gemfibrozil M2 (Benzyl Alcohol Metabolite); Gemfibrozil M3 (Benzoic Acid Metabolite); M3 Glucuronide; M2 Glucuronide; M1 Glucuronide; Guanosine; glucuronide-thiomethyl-acetaminophen conjugate; Oxidized glutathione; proton; Hydrogen; Water; Hg2+; Hesperetin; Hesperetin 3,7-Diglucuronide; Hesperetin 3-O-Glucuronide (Aglycone Of Hesperidin); Hesperetin 3-O-Sulfate; Hesperetin 3-O-Glucuronide 7-Sulfate; Hesperetin 7-O-Glucuronide (Aglycone Of Hesperidin); Hesperetin 7-O-Sulfate; Hesperetin 7-O-Glucuronide 3-Sulfate; ibuprofen-S; ibuprofen acyl glucuronide; Indomethacin; Indomethacin Glucuronide; Indole; Inosine; Chicory inulin; Indinavir; Indanyl Glucuronide M1; Isobutyrate, 2-Methylpropanoate; Isocaproate; Isosorbide 5-Mononitrate; Isosorbide 5-Mononitrate 2-Beta-D-Glucuronide; Isovalerate, 3-Methylbutanoate; potassium; Kestose (2 fru, 1 glc inulin-type fructo-oligosaccharide); Kestopentaose (4 fru, 1 glc inulin-type fructo-oligosaccharide); Kestotetraose (3 fru, 1 glc inulin-type fructo-oligosaccharide); Ketoprofen (2-(3-Benzoylphenyl)Propionic Acid); Ketoprofen Glucuronide; D-lactate; Lactulose; Lactose; L-leucine; Lichenin from Icelandic moss; Laminaribiose; laminarin (n=30 repeat units, beta -1,3 glc); Losartan-E3174/ losartan-M6; Losartan; Losartan-N1-glucuronide; Losartan-M4 (glucuronide derivative); Losartan-N2-glucuronide / Losartan-M7; L-lysine; Maltose; maltotriose; D-Mannose; mannotriose (beta-1,4); Midazolam.
Boundary reactions, extracellular space, both ways: Midazolam Glucuronide; Midazolam-Glucuronide; Melibiose; methanol; D-Methionine; L-methionine; L-methionine-R-sulfoxide; L-Methionine Sulfoxide; magnesium; Misonidazole; Misonidazole Glucuronide; Mn2+; Menaquinone 8; Morphine; Morphine 3-Glucuronide; Morphine 6-Glucuronide; Metronidazole; Metronidazole Beta-D-Glucuronide; Sodium; Nitrosochloramphenicol; Ammonium; Nitrite; Nisoldipine (M5); Nisoldipine (M5) Glucuronide; Norverapamil; Norverapamil Glucuronide; Nitrazepam, Benzalin, Neozepam; O2; O-Desmethylepigalantamine; O-Desmethylepigalantamine Glucuronide; O-Desmethylgalantamine; O-Desmethylgalantamine Glucuronide; Etravarine Monohydroxylated (M1, M2, M3); Etravarine Monohydroxylated Glucuronide (M7); P-Hydroxyphenobarbital; Phenobarbital O-Glucuronide; phenylacetate; Lead; p-Cresol; Pectic galactan (potato), gal: arab-L: rmn: galur = 78: 9: 4: 9 (www.megazyme.com). Assumed to consist of 100 sugars per macromo... <Preview truncated at 128 characters>; L-phenylalanine; Protoheme; p-hydroxyphenylpropionic acid; 3-(3-Hydroxyphenyl)Propionate Glucuronide; Phenacetin Glucuronide; hydrogenphosphate; Pimelate; Propionate; Diphosphate; Probenecid; Probenecid Acyl Beta-D-Glucuronide; Prontosil; Prontosil Glucuronide; Propranolol; Propranolol Glucuronide; Paroxetine Mi; Paroxetine Mii; Paroxetine Mii Glucuronide; Paroxetine Mi Glucuronide; D-Psicose; Putrescine; pitavastatin; pitavastatin-glucuronide; pullulan (n=1200 repeat units, alpha-1,4 and alph-1,6 bounds); pravastatin; pravastatin glucuronide; R406; Lactam N-Glucuronide Of R406; R529; Glucuronide R529; R788 (Fostamatinib); Raffinose; Regorafenib; regorafenib-N-ß-glucuronide; Repaglinide; Repaglinide Acyl-Beta-D-Glucuronide; L-Rhamnose; SKF 104557 (N-Despropyl Ropinirole); SKF 104557 Carbamyl Glucuronide; SKF 96990; SKF 96990 Glucuronide; Hydroxy Ropinirole; SKF 89124 Glucuronide; rosuvastatin; rosuvastatin-glucuronide; Sb-611855 (Intermediate Of M3); Sb_Y (Intermediate Of M4); SCH 488128; SCH 57871; SCH 57871 Glucuronide; L-serine; Nw 1689 (N-Dealkylated Safinamide); Nw 1689 Acyl Glucuronide; Sulfathiazole; Sulfathiazole Glucuronide; Siroheme; simvastatin-acyl-glucuronide; 2-Sulfamoylacetylphenol; 2-Sulfamoylacetylphenol Glucuronide; simvastatin dihydroxy acid form; SN-38; SN38 glucuronide; sulfate; Spermidine; Sulfinpyrazone; Sulfinpyrazone Glucuronide; Sulfinpyrazone Sulfone; Sulfinpyrazone Sulfone Glucuronide; Sorivudine; Sitagliptin; Sitagliptin M3 (Ether Glucuronide Conjugate Of A Hydroxylated Derivative); Sitagliptin M4 (N-Carbomyl Glucuronide Conjugate); Stachyose; Succinate; Sucrose; N-(2-Methyl-3-Chlorophenyl)-Anthranilic Acid; Taurine; taurocholate; taurochenodeoxycholate; Taurodeoxycholic acid; Troglitazone; Troglitazone Glucuronide; thiomethyl-sulphoxide-conjugate-acetaminophen; Thymidine; Tolfenamic Acid; Tolfenamic Acid 1A; Tolfenamic Acid 1B; Tolfenamic Acid 1X; Tolfenamic Acid 2; Tolfenamic Acid 2A; Tolfenamic Acid 3; Tolfenamic Acid 4; N-(2-Hydroxymethyl-3-Chlorophenyl)-Anthranilic Acid; N-(2-Hydroxymethyl-3-Chloro-4-Hydroxyphenyl)-Anthranilic Acid; N-(2-Formyl-3-Chlorophenyl) Anthranilic Acid; N-(2-Methyl-3- Chloro-4-Hydroxyphenyl)-Anthranilic Acid; Tolfenamic Acid M4A; N-(2-Methyl-3-Chloro-5-Hydroxyphenyl)-Anthranilic Acid; Tolfenamic Acid M5A; Tolfenamic Acid M5B; N-(2-Carboxy-3-Chlorophenyl)-Anthranilic Acid; N-(2-Methyl-3-Chloro-4-Metoxyphenyl)-Anthranilic Acid; Telmisartan; Telmisartan Glucuronide; thiomethyl-conjugate-acetaminophen; Tolcapone; Tolcapone N-Acetyl Amino Metabolite; Tolcapone N-Acetyl Amino Glucuronide; Tolcapone Amine Derivative; Tolcapone Amine Glucuronide.
Boundary reactions, extracellular space, both ways: Tolcapone 3-Beta-D-Glucuronide; Tempol 1-O-Glucuronide And 4-O-Glucoside; Tempol 4-O-Glucoside; Tempol 4-O-Glucuronide; Tempol Hydroxylamine; L-tryptophan; thiomethyl-sulphoxide-acetaminophen-glucuronide; thiosulfate(2-); Uridine; L-valine; aldehydo-D-xylose; Oat spelt xylan; Xyloglucan; Zinc.

Genes: HMPREF1072_RS08120, WP_004326100.1, WP_005647347.1, WP_005832597.1, WP_005834124.1, WP_004318971.1, WP_005834437.1, HMPREF1072_RS15030, HMPREF1072_RS00885, HMPREF1072_RS05170, WP_005837193.1, HMPREF1072_RS19230, HMPREF1072_RS07660, HMPREF1072_RS09830, HMPREF1072_RS04190, HMPREF1072_RS03685, dnaG, WP_005833207.1, HMPREF1072_RS17800, WP_005647298.1, WP_004319342.1, WP_005837335.1, WP_005836737.1, WP_005833668.1, HMPREF1072_RS00110, HMPREF1072_RS16440, WP_005836507.1, HMPREF1072_RS15015, WP_005836218.1, WP_005836920.1, WP_005836746.1, HMPREF1072_RS05440, HMPREF1072_RS10175, HMPREF1072_RS16475, HMPREF1072_RS01370, HMPREF1072_RS08490, HMPREF1072_RS10725, HMPREF1072_RS08760, HMPREF1072_RS19160, WP_005836853.1, HMPREF1072_RS17565, WP_005835970.1, HMPREF1072_RS14190, HMPREF1072_RS17165, WP_005836245.1, WP_005836697.1, HMPREF1072_RS03725, HMPREF1072_RS19185, HMPREF1072_RS04940, HMPREF1072_RS11990, WP_005833316.1, HMPREF1072_RS04060, HMPREF1072_RS04990, HMPREF1072_RS04925, HMPREF1072_RS16095, HMPREF1072_RS19065, HMPREF1072_RS19315, HMPREF1072_RS19310, HMPREF1072_RS09540, HMPREF1072_RS03795, HMPREF1072_RS07800, HMPREF1072_RS13460, HMPREF1072_RS03550, HMPREF1072_RS04980, HMPREF1072_RS04895, HMPREF1072_RS04960, HMPREF1072_RS19970, HMPREF1072_RS01210, WP_005832470.1, HMPREF1072_RS05010, HMPREF1072_RS05060, HMPREF1072_RS14715, HMPREF1072_RS07925, HMPREF1072_RS14705, HMPREF1072_RS04885, HMPREF1072_RS04550, HMPREF1072_RS04985, HMPREF1072_RS09190, HMPREF1072_RS05015, HMPREF1072_RS14720, HMPREF1072_RS04950, HMPREF1072_RS12000, HMPREF1072_RS04540, HMPREF1072_RS04930, HMPREF1072_RS04955, HMPREF1072_RS05020, HMPREF1072_RS04535, HMPREF1072_RS12810, HMPREF1072_RS04900, HMPREF1072_RS11995, HMPREF1072_RS04995, HMPREF1072_RS02715, HMPREF1072_RS05145, HMPREF1072_RS05035, HMPREF1072_RS05070, HMPREF1072_RS14065, HMPREF1072_RS08495, HMPREF1072_RS04945, HMPREF1072_RS04905, HMPREF1072_RS04975, HMPREF1072_RS05065, HMPREF1072_RS05005, HMPREF1072_RS05000, HMPREF1072_RS07015, HMPREF1072_RS05040, HMPREF1072_RS05125, HMPREF1072_RS04935, HMPREF1072_RS05925, HMPREF1072_RS18780, HMPREF1072_RS04530, HMPREF1072_RS03800, HMPREF1072_RS06610, HMPREF1072_RS03805, HMPREF1072_RS05025, HMPREF1072_RS08115, HMPREF1072_RS10900, HMPREF1072_RS04965, HMPREF1072_RS04595, HMPREF1072_RS04970, HMPREF1072_RS04890, WP_034523264.1, HMPREF1072_RS05900, HMPREF1072_RS19180, HMPREF1072_RS07000, WP_005834070.1, HMPREF1072_RS03250, WP_008664002.1, HMPREF1072_RS05050, HMPREF1072_RS05570, HMPREF1072_RS05055, QWU49_RS16660, HMPREF1072_RS00625